Biosynthesis of secondary metabolites - Vibrio cholerae O1 IEC224 (part 2 of 3)
KEGG pathway vci01110
Organism: Vibrio cholerae O1 IEC224 (Prokaryotes > Bacteria > other Gammaproteobacteria > Vibrio)
The steps and any description are KEGG's general ones. This genome's genes are matched to them by orthology.

C5 isoprenoid biosynthesis, non-mevalonate pathway (module M00096, partly present)
4) 4-(Cytidine 5'-diphospho)-2-C-methyl-D-erythritol <=> 2-Phospho-4-(cytidine 5'-diphospho)-2-C-methyl-D-erythritol. 4-(Cytidine 5'-diphospho)-2-C-methyl-D-erythritol + ATP <=> 2-Phospho-4-(cytidine 5'-diphospho)-2-C-methyl-D-erythritol + ADP (R05634, EC 2.7.1.148). Catalysed by 4-diphosphocytidyl-2-C-methyl-D-erythritol kinase: ipk (O3Y_10500).
5) 2-Phospho-4-(cytidine 5'-diphospho)-2-C-methyl-D-erythritol <=> 2-C-Methyl-D-erythritol 2,4-cyclodiphosphate. 2-Phospho-4-(cytidine 5'-diphospho)-2-C-methyl-D-erythritol <=> 2-C-Methyl-D-erythritol 2,4-cyclodiphosphate + CMP (R05637, EC 4.6.1.12). Catalysed by 2-C-methyl-D-erythritol 2,4-cyclodiphosphate synthase: ispF (O3Y_02500).
6) 2-C-Methyl-D-erythritol 2,4-cyclodiphosphate <=> 1-Hydroxy-2-methyl-2-butenyl 4-diphosphate. 2-C-Methyl-D-erythritol 2,4-cyclodiphosphate + 2 Reduced ferredoxin <=> 1-Hydroxy-2-methyl-2-butenyl 4-diphosphate + H2O + 2 Oxidized ferredoxin (R08689, EC 1.17.7.1). Catalysed by (E)-4-hydroxy-3-methylbut-2-enyl-diphosphate synthase: ispG (O3Y_03530). Alternatively: 1-Hydroxy-2-methyl-2-butenyl 4-diphosphate + H2O + Oxidized flavodoxin <=> 2-C-Methyl-D-erythritol 2,4-cyclodiphosphate + Reduced flavodoxin (R10859, EC 1.17.7.3). Catalysed by (E)-4-hydroxy-3-methylbut-2-enyl-diphosphate synthase: ispG.
7) 1-Hydroxy-2-methyl-2-butenyl 4-diphosphate <=> Isopentenyl diphosphate. 1-Hydroxy-2-methyl-2-butenyl 4-diphosphate + 2 Reduced ferredoxin + 2 H+ <=> Isopentenyl diphosphate + 2 Oxidized ferredoxin + H2O (R05884, EC 1.17.7.4). Catalysed by 4-hydroxy-3-methylbut-2-en-1-yl diphosphate reductase: ispH (O3Y_03205).
8) Isopentenyl diphosphate <=> Dimethylallyl diphosphate. Reaction R01123. No gene is listed for this step.

Lysine biosynthesis, DAP aminotransferase pathway, aspartate => lysine (module M00527, partly present)
1) L-Aspartate <=> 4-Phospho-L-aspartate. Reaction R00480 (O3Y_01800, O3Y_02580, O3Y_17368, thrA, metL), as in step 1 of module M00018.
2) 4-Phospho-L-aspartate <=> L-Aspartate 4-semialdehyde. Reaction R02291 (O3Y_09835, O3Y_10170), as in step 2 of module M00018.
3) L-Aspartate 4-semialdehyde <=> (2S,4S)-4-Hydroxy-2,3,4,5-tetrahydrodipicolinate. L-Aspartate 4-semialdehyde + Pyruvate <=> (2S,4S)-4-Hydroxy-2,3,4,5-tetrahydrodipicolinate + H2O (R10147, EC 4.3.3.7). Catalysed by 4-hydroxy-tetrahydrodipicolinate synthase: O3Y_10395.
4) (2S,4S)-4-Hydroxy-2,3,4,5-tetrahydrodipicolinate <=> 2,3,4,5-Tetrahydrodipicolinate. 2,3,4,5-Tetrahydrodipicolinate + NAD+ + H2O <=> (2S,4S)-4-Hydroxy-2,3,4,5-tetrahydrodipicolinate + NADH + H+ (R04198, EC 1.17.1.8). Catalysed by 4-hydroxy-tetrahydrodipicolinate reductase: O3Y_11460. Alternatively: 2,3,4,5-Tetrahydrodipicolinate + NADP+ + H2O <=> (2S,4S)-4-Hydroxy-2,3,4,5-tetrahydrodipicolinate + NADPH + H+ (R04199, EC 1.17.1.8). Catalysed by 4-hydroxy-tetrahydrodipicolinate reductase: O3Y_11460.
5) 2,3,4,5-Tetrahydrodipicolinate <=> LL-2,6-Diaminoheptanedioate. Reaction R07613. No gene is listed for this step.
6) LL-2,6-Diaminoheptanedioate <=> meso-2,6-Diaminoheptanedioate (R02735, EC 5.1.1.7). Catalysed by diaminopimelate epimerase: dapF (O3Y_00565).
7) meso-2,6-Diaminoheptanedioate <=> L-Lysine. meso-2,6-Diaminoheptanedioate <=> L-Lysine + CO2 (R00451, EC 4.1.1.20). Catalysed by diaminopimelate decarboxylase: O3Y_00560.

Photorespiration (module M00532, partly present)
1) D-Ribulose 1,5-bisphosphate <=> 2-Phosphoglycolate + 3-Phospho-D-glycerate. Reaction R03140. No gene is listed for this step.
2) 2-Phosphoglycolate <=> Glycolate. 2-Phosphoglycolate + H2O <=> Glycolate + Orthophosphate (R01334, EC 3.1.3.18). Catalysed by phosphoglycolate phosphatase: O3Y_12565.
3) Glycolate + Oxygen <=> Glyoxylate + Hydrogen peroxide. Reaction R00475. No gene is listed for this step.
4) Hydrogen peroxide <=> Oxygen. 2 Hydrogen peroxide <=> Oxygen + 2 H2O (R00009, EC 1.11.1.6). Catalysed by catalase: O3Y_07690.
5) From the product of step 3: Glyoxylate + L-Glutamate <=> 2-Oxoglutarate + Glycine. Glycine + 2-Oxoglutarate <=> Glyoxylate + L-Glutamate (R00372, EC 2.6.1.44). Catalysed by alanine-glyoxylate transaminase / serine-glyoxylate transaminase / serine-pyruvate transaminase: O3Y_01805.
- Alternative to step 5: Glyoxylate => Glycine. L-Alanine + Glyoxylate <=> Pyruvate + Glycine (R00369, EC 2.6.1.44). Catalysed by alanine-glyoxylate transaminase / serine-glyoxylate transaminase / serine-pyruvate transaminase: O3Y_01805.
6) Glycine <=> L-Serine. 5,10-Methylenetetrahydrofolate + Glycine + H2O <=> Tetrahydrofolate + L-Serine (R00945, EC 2.1.2.1). Catalysed by glycine hydroxymethyltransferase: glyA (O3Y_04375), O3Y_14758.
7) L-Serine + Glyoxylate <=> Hydroxypyruvate + Glycine (R00588, EC 2.6.1.45). Catalysed by alanine-glyoxylate transaminase / serine-glyoxylate transaminase / serine-pyruvate transaminase: O3Y_01805.
8) Hydroxypyruvate <=> D-Glycerate. D-Glycerate + NAD+ <=> Hydroxypyruvate + NADH + H+ (R01388, EC 1.1.1.29). Catalysed by glycerate dehydrogenase: O3Y_11990.
9) D-Glycerate <=> 3-Phospho-D-glycerate. Reaction R01514. No gene is listed for this step.
10) From the product of step 7: Glycine <=> Ammonia. Glycine + Tetrahydrofolate + NAD+ <=> 5,10-Methylenetetrahydrofolate + Ammonia + CO2 + NADH + H+ (R01221, EC 1.4.1.27). Catalysed by glycine cleavage system P protein (glycine dehydrogenase): O3Y_14748; dihydrolipoyl dehydrogenase: O3Y_11550, O3Y_12635; glycine cleavage system T protein (aminomethyltransferase): O3Y_14768; glycine cleavage system H protein: O3Y_14753.

Siroheme biosynthesis, glutamyl-tRNA => siroheme (module M00846, partly present)
1) L-Glutamyl-tRNA(Glu) <=> (S)-4-Amino-5-oxopentanoate. Reaction R04109 (hemA), as in step 2 of module M00121.
2) (S)-4-Amino-5-oxopentanoate <=> 5-Aminolevulinate. Reaction R02272 (O3Y_02910), as in step 3 of module M00121.
3) 5-Aminolevulinate <=> Porphobilinogen. Reaction R00036 (O3Y_00480), as in step 4 of module M00121.
4) Porphobilinogen <=> Hydroxymethylbilane. Reaction R00084 (hemC), as in step 5 of module M00121.
5) Hydroxymethylbilane <=> Uroporphyrinogen III. Reaction R03165 (hemD), as in step 6 of module M00121.
6) Uroporphyrinogen III <=> Precorrin 2. 2 S-Adenosyl-L-methionine + Uroporphyrinogen III <=> 2 S-Adenosyl-L-homocysteine + Precorrin 2 (R03194, EC 2.1.1.107). Catalysed by uroporphyrin-III C-methyltransferase: O3Y_12255; uroporphyrin-III C-methyltransferase: O3Y_00530.
7) Precorrin 2 <=> Sirohydrochlorin. Precorrin 2 + NAD+ <=> Sirohydrochlorin + NADH + H+ (R03947, EC 1.3.1.76). Catalysed by precorrin-2 dehydrogenase: O3Y_06335.
8) Sirohydrochlorin <=> Siroheme. Reaction R02864. No gene is listed for this step.

Pantothenate biosynthesis, valine/L-aspartate => pantothenate (module M00119, partly present)
1) L-Valine <=> 3-Methyl-2-oxobutanoic acid. Reaction R01214 (O3Y_00135), as in step 5 of module M00019.
2) 3-Methyl-2-oxobutanoic acid <=> 2-Dehydropantoate. 5,10-Methylenetetrahydrofolate + 3-Methyl-2-oxobutanoic acid + H2O <=> Tetrahydrofolate + 2-Dehydropantoate (R01226, EC 2.1.2.11). Catalysed by 3-methyl-2-oxobutanoate hydroxymethyltransferase: panB (O3Y_02760).
3) 2-Dehydropantoate <=> (R)-Pantoate. (R)-Pantoate + NADP+ <=> 2-Dehydropantoate + NADPH + H+ (R02472, EC 1.1.1.169). Catalysed by 2-dehydropantoate 2-reductase: O3Y_11090.
4) New starting compound: L-Aspartate <=> beta-Alanine. L-Aspartate <=> beta-Alanine + CO2 (R00489, EC 4.1.1.11). Catalysed by aspartate 1-decarboxylase: O3Y_05360.
5) (R)-Pantoate + beta-Alanine <=> Pantothenate. ATP + (R)-Pantoate + beta-Alanine <=> AMP + Diphosphate + Pantothenate (R02473, EC 6.3.2.1). Catalysed by pantoate--beta-alanine ligase: panC (O3Y_02755).

Ornithine-ammonia cycle (module M00978, partly present)
1) Ammonia <=> L-Glutamine. ATP + L-Glutamate + Ammonia <=> ADP + Orthophosphate + L-Glutamine (R00253, EC 6.3.1.2). Catalysed by glutamine synthetase: glnA (O3Y_13135).
2) L-Glutamine <=> Carbamoyl phosphate. 2 ATP + L-Glutamine + HCO3- + H2O <=> 2 ADP + Orthophosphate + L-Glutamate + Carbamoyl phosphate (R00575, EC 6.3.5.5). Catalysed by carbamoyl-phosphate synthase large subunit: carB (O3Y_11445); carbamoyl-phosphate synthase small subunit: O3Y_11450.
3) Carbamoyl phosphate <=> L-Citrulline. Carbamoyl phosphate + L-Ornithine <=> Orthophosphate + L-Citrulline (R01398, EC 2.1.3.3). Catalysed by ornithine carbamoyltransferase: O3Y_12015.
4) L-Citrulline <=> N-(L-Arginino)succinate. ATP + L-Citrulline + L-Aspartate <=> AMP + Diphosphate + N-(L-Arginino)succinate (R01954, EC 6.3.4.5). Catalysed by argininosuccinate synthase: O3Y_12650.
5) N-(L-Arginino)succinate <=> L-Arginine. N-(L-Arginino)succinate <=> Fumarate + L-Arginine (R01086, EC 4.3.2.1). Catalysed by argininosuccinate lyase: O3Y_12645.
6) L-Arginine <=> CO2 + Ammonia. Reaction R13308. No gene is listed for this step.

Trehalose biosynthesis, D-glucose-1P => trehalose (module M00565, partly present)
1) D-Glucose 1-phosphate <=> ADP-glucose. ATP + D-Glucose 1-phosphate <=> Diphosphate + ADP-glucose (R00948, EC 2.7.7.27). Catalysed by glucose-1-phosphate adenylyltransferase: glgC (O3Y_08395), glgC (O3Y_16803).
2) ADP-glucose <=> Amylose. ADP-glucose + Amylose <=> ADP + Amylose (R02421, EC 2.4.1.21). Catalysed by starch synthase: glgA (O3Y_08390).
3) Amylose <=> Starch (R02110, EC 2.4.1.18). Catalysed by 1,4-alpha-glucan branching enzyme: O3Y_13568.
4) Starch <=> Maltodextrin. Starch + n H2O <=> (n+1) Maltodextrin (R11261, EC 3.2.1.68). Catalysed by isoamylase: O3Y_18303.
5) Maltodextrin <=> 1-alpha-D-[(1->4)-alpha-D-Glucosyl](n-1)-alpha-D-glucopyranoside. Reaction R01824. No gene is listed for this step.
6) 1-alpha-D-[(1->4)-alpha-D-Glucosyl](n-1)-alpha-D-glucopyranoside <=> alpha,alpha-Trehalose. Reaction R11256. No gene is listed for this step.

C10-C20 isoprenoid biosynthesis, bacteria (module M00364, partly present)
1) Dimethylallyl diphosphate + Isopentenyl diphosphate <=> Geranyl diphosphate. Dimethylallyl diphosphate + Isopentenyl diphosphate <=> Diphosphate + Geranyl diphosphate (R01658, EC 2.5.1.1). Catalysed by farnesyl diphosphate synthase: O3Y_04135.
2) Geranyl diphosphate + Isopentenyl diphosphate <=> trans,trans-Farnesyl diphosphate. Geranyl diphosphate + Isopentenyl diphosphate <=> Diphosphate + trans,trans-Farnesyl diphosphate (R02003, EC 2.5.1.10). Catalysed by farnesyl diphosphate synthase: O3Y_04135.
3) trans,trans-Farnesyl diphosphate + Isopentenyl diphosphate <=> Geranylgeranyl diphosphate. Reaction R02061. No gene is listed for this step.

Further reactions
- 3-Oxo-OPC8-CoA <=> OPC6-CoA. OPC6-CoA + Acetyl-CoA <=> CoA + 3-Oxo-OPC8-CoA (R07891, EC 2.3.1.16). Catalysed by acetyl-CoA acyltransferase: fadI (O3Y_04855), fadA (O3Y_13190).
- 3-Oxo-OPC6-CoA <=> OPC4-CoA. OPC4-CoA + Acetyl-CoA <=> CoA + 3-Oxo-OPC6-CoA (R07895, EC 2.3.1.16). Catalysed by acetyl-CoA acyltransferase: fadI, fadA.
- 3-Oxo-OPC4-CoA <=> (+)-7-Isojasmonic acid CoA. (+)-7-Isojasmonic acid CoA + Acetyl-CoA <=> CoA + 3-Oxo-OPC4-CoA (R07899, EC 2.3.1.16). Catalysed by acetyl-CoA acyltransferase: fadI, fadA.
- Acetyl-CoA <=> Acetoacetyl-CoA. 2 Acetyl-CoA <=> CoA + Acetoacetyl-CoA (R00238, EC 2.3.1.16, 2.3.1.9). Catalysed by acetyl-CoA C-acetyltransferase: O3Y_16768; acetyl-CoA acyltransferase: fadI, fadA.
- (S)-3-Hydroxy-3-methylglutaryl-CoA <=> (R)-Mevalonate. (R)-Mevalonate + CoA + 2 NADP+ <=> (S)-3-Hydroxy-3-methylglutaryl-CoA + 2 NADPH + 2 H+ (R02082, EC 1.1.1.34). Catalysed by hydroxymethylglutaryl-CoA reductase (NADPH): O3Y_16913.
- trans-Anhydromevalonate 5-phosphate <=> Isopentenyl phosphate. trans-Anhydromevalonate 5-phosphate <=> Isopentenyl phosphate + CO2 (R12895, EC 4.1.1.126). Catalysed by flavin prenyltransferase: O3Y_12165.
- D-Fructose 6-phosphate <=> D-Mannose 6-phosphate. D-Mannose 6-phosphate <=> D-Fructose 6-phosphate (R00772, EC 5.3.1.8). Catalysed by mannose-6-phosphate isomerase: O3Y_01255, O3Y_08860; mannose-1-phosphate guanylyltransferase / mannose-6-phosphate isomerase: O3Y_01110.
- D-Mannose 6-phosphate <=> D-Mannose 1-phosphate (R01818, EC 5.4.2.8). Catalysed by phosphomannomutase: O3Y_01115, O3Y_18363.
- D-Mannose 1-phosphate <=> GDP-mannose. GTP + D-Mannose 1-phosphate <=> Diphosphate + GDP-mannose (R00885, EC 2.7.7.13). Catalysed by mannose-1-phosphate guanylyltransferase / mannose-6-phosphate isomerase: O3Y_01110.
- Anthraniloyl-CoA <=> 2-Methylquinolin-4-ol. Anthraniloyl-CoA + 2 Malonyl-CoA <=> 2-Methylquinolin-4-ol + 3 CO2 + 3 CoA (R12049, EC 2.3.1.-). Catalysed by acyl carrier protein: O3Y_01145, acpP (O3Y_09760).
- Indoleglycerol phosphate <=> Indole. Indoleglycerol phosphate <=> Indole + D-Glyceraldehyde 3-phosphate (R02340, EC 4.2.1.20). Catalysed by tryptophan synthase alpha chain: trpA; tryptophan synthase beta chain: O3Y_05460.
- L-Methionine <=> S-Adenosyl-L-methionine. Orthophosphate + Diphosphate + S-Adenosyl-L-methionine <=> ATP + L-Methionine + H2O (R00177, EC 2.5.1.6). Catalysed by S-adenosylmethionine synthetase: O3Y_02195.
- Prephenate <=> L-Arogenate. Oxaloacetate + L-Arogenate <=> L-Aspartate + Prephenate (R01731, EC 2.6.1.57). Catalysed by aromatic-amino-acid transaminase: O3Y_06015.
- L-Arogenate <=> L-Phenylalanine. L-Arogenate <=> L-Phenylalanine + H2O + CO2 (R00691, EC 4.2.1.51). Catalysed by chorismate mutase / prephenate dehydratase: O3Y_03295.
- L-Lysine <=> Cadaverine. L-Lysine <=> Cadaverine + CO2 (R00462, EC 4.1.1.18). Catalysed by lysine decarboxylase: O3Y_01305.
- L-Glutamate + L-Cysteine => gamma-L-Glutamyl-L-cysteine. ATP + L-Glutamate + L-Cysteine <=> ADP + Orthophosphate + gamma-L-Glutamyl-L-cysteine (R00894, EC 6.3.2.2). Catalysed by glutamate---cysteine ligase: O3Y_02620.
- trans,trans-Farnesyl diphosphate <=> di-trans,poly-cis-Undecaprenyl diphosphate. trans,trans-Farnesyl diphosphate + 8 Isopentenyl diphosphate <=> di-trans,poly-cis-Undecaprenyl diphosphate + 8 Diphosphate (R06447, EC 2.5.1.31). Catalysed by undecaprenyl diphosphate synthase: O3Y_10855.
- trans,trans-Farnesyl diphosphate <=> all-trans-Octaprenyl diphosphate. trans,trans-Farnesyl diphosphate + 5 Isopentenyl diphosphate <=> all-trans-Octaprenyl diphosphate + 5 Diphosphate (R09248, EC 2.5.1.90). Catalysed by octaprenyl-diphosphate synthase: O3Y_02010.
- Acyl-carrier protein + Malonyl-CoA <=> Malonyl-[acyl-carrier protein]. Malonyl-CoA + Acyl-carrier protein <=> CoA + Malonyl-[acyl-carrier protein] (R01626, EC 2.3.1.39). Catalysed by [acyl-carrier-protein] S-malonyltransferase: O3Y_09770.
- Acetyl-CoA <=> Malonyl-CoA. ATP + Acetyl-CoA + HCO3- <=> ADP + Orthophosphate + Malonyl-CoA (R00742, EC 6.4.1.2). Catalysed by acetyl-CoA carboxylase, biotin carboxylase subunit: O3Y_01370; acetyl-CoA carboxylase carboxyl transferase subunit alpha: O3Y_10795; acetyl-CoA carboxylase carboxyl transferase subunit beta: O3Y_04640; acetyl-CoA carboxylase biotin carboxyl carrier protein: O3Y_01375.
- Acetaldehyde <=> Acetate. Acetaldehyde + NAD+ + H2O <=> Acetate + NADH + H+ (R00710, EC 1.2.1.3). Catalysed by aldehyde dehydrogenase (NAD+): O3Y_03810.
- Acetate <=> Acetyl-CoA. ATP + Acetate + CoA <=> AMP + Diphosphate + Acetyl-CoA (R00235, EC 6.2.1.1). Catalysed by acetyl-CoA synthetase: O3Y_01385.
- Propanoyl-CoA + Acetyl-CoA <=> 2-Methylacetoacetyl-CoA. Propanoyl-CoA + Acetyl-CoA <=> CoA + 2-Methylacetoacetyl-CoA (R00927, EC 2.3.1.16). Catalysed by acetyl-CoA acyltransferase: fadI, fadA.
- Acetaldehyde <=> Acetate. Acetaldehyde + NADP+ + H2O <=> Acetate + NADPH + H+ (R00711, EC 1.2.1.-). Catalysed by aldehyde dehydrogenase: O3Y_08820.
- Malonyl-CoA <=> Dodecanoyl-[acyl-carrier protein]. Malonyl-CoA + Acetyl-CoA <=> Dodecanoyl-[acyl-carrier protein] (R11671). Catalysed by 3-oxoacyl-[acyl-carrier protein] reductase: fabG (O3Y_09765); [acyl-carrier-protein] S-malonyltransferase: O3Y_09770.
- L-Aspartate <=> Oxaloacetate. L-Aspartate + 2-Oxoglutarate <=> Oxaloacetate + L-Glutamate (R00355, EC 2.6.1.1). Catalysed by aspartate aminotransferase: O3Y_15948.
- Oxaloacetate <=> Phosphoenolpyruvate. ATP + Oxaloacetate <=> ADP + Phosphoenolpyruvate + CO2 (R00341, EC 4.1.1.49). Catalysed by phosphoenolpyruvate carboxykinase (ATP): O3Y_13100.
- Pyruvate <=> Phosphoenolpyruvate. ATP + Pyruvate + H2O <=> AMP + Phosphoenolpyruvate + Orthophosphate (R00199, EC 2.7.9.2). Catalysed by pyruvate, water dikinase: O3Y_18113.
- Pyruvate <=> Phosphoenolpyruvate. ATP + Pyruvate <=> ADP + Phosphoenolpyruvate (R00200, EC 2.7.1.40). Catalysed by pyruvate kinase: O3Y_02260, O3Y_09695, O3Y_16843.
- Pyruvate <=> Acetyl-CoA. Pyruvate + CoA + NAD+ <=> Acetyl-CoA + CO2 + NADH + H+ (R00209, EC 1.2.1.104). Catalysed by pyruvate dehydrogenase E1 component: aceE (O3Y_11560); dihydrolipoyl dehydrogenase: O3Y_11550, O3Y_12635; pyruvate dehydrogenase E2 component (dihydrolipoyllysine-residue acetyltransferase): aceF (O3Y_11555).
- Pyruvate <=> Acetyl-CoA. 2 Reduced ferredoxin + Acetyl-CoA + CO2 + 2 H+ <=> 2 Oxidized ferredoxin + Pyruvate + CoA (R01196, EC 1.2.7.1). Catalysed by pyruvate-ferredoxin/flavodoxin oxidoreductase: O3Y_16023.
- 4-Coumarate <=> 4-Hydroxystyrene. 4-Coumarate <=> 4-Hydroxystyrene + CO2 (R02952, EC 4.1.1.102). Catalysed by flavin prenyltransferase: O3Y_12165.
- Sinapyl alcohol <=> Syringyl lignin (R03919, EC 1.11.1.21). Catalysed by catalase-peroxidase: O3Y_07575.
- L-Tyrosine <=> 3-(4-Hydroxyphenyl)pyruvate. L-Tyrosine + 2-Oxoglutarate <=> 3-(4-Hydroxyphenyl)pyruvate + L-Glutamate (R00734, EC 2.6.1.1, 2.6.1.57, 2.6.1.9). Catalysed by aspartate aminotransferase: O3Y_15948; histidinol-phosphate aminotransferase: O3Y_05285; aromatic-amino-acid transaminase: O3Y_06015.
- Coniferyl alcohol <=> Guaiacyl lignin (R02596, EC 1.11.1.21). Catalysed by catalase-peroxidase: O3Y_07575.
- 4-Coumaryl alcohol <=> p-Hydroxyphenyl lignin (R04007, EC 1.11.1.21). Catalysed by catalase-peroxidase: O3Y_07575.
- Dimethylallyl diphosphate <=> tRNA containing 6-isopentenyladenosine. Dimethylallyl diphosphate + tRNA adenine <=> Diphosphate + tRNA containing 6-isopentenyladenosine (R01122, EC 2.5.1.75). Catalysed by tRNA dimethylallyltransferase: miaA (O3Y_01600).
- Dimethylallyl diphosphate <=> 1-Hydroxy-2-methyl-2-butenyl 4-diphosphate. Dimethylallyl diphosphate + 2 Oxidized ferredoxin + H2O <=> 1-Hydroxy-2-methyl-2-butenyl 4-diphosphate + 2 Reduced ferredoxin + 2 H+ (R08210, EC 1.17.7.4). Catalysed by 4-hydroxy-3-methylbut-2-en-1-yl diphosphate reductase: ispH.
- Menaquinone <=> Menaquinol. Menaquinone + H+ + NADH <=> Menaquinol + NAD+ (R02964, EC 1.6.5.2). Catalysed by NAD(P)H dehydrogenase (quinone): O3Y_10435.
- Isochorismate <=> (2S,3S)-2,3-Dihydro-2,3-dihydroxybenzoate. Isochorismate + H2O <=> (2S,3S)-2,3-Dihydro-2,3-dihydroxybenzoate + Pyruvate (R03037, EC 3.3.2.1). Catalysed by bifunctional isochorismate lyase / aryl carrier protein: O3Y_03590.
- (2S,3S)-2,3-Dihydro-2,3-dihydroxybenzoate <=> 2,3-Dihydroxybenzoate. (2S,3S)-2,3-Dihydro-2,3-dihydroxybenzoate + NAD+ <=> 2,3-Dihydroxybenzoate + NADH + H+ (R01505, EC 1.3.1.28). Catalysed by 2,3-dihydro-2,3-dihydroxybenzoate dehydrogenase: O3Y_03605.
- 2,3-Dihydroxybenzoate <=> Enterochelin. 6 ATP + 3 2,3-Dihydroxybenzoate + 3 L-Serine <=> Enterochelin + 6 AMP + 6 Diphosphate (R07644, EC 6.3.2.14). Catalysed by bifunctional isochorismate lyase / aryl carrier protein: O3Y_03590; enterobactin synthetase component D / holo-[acyl-carrier protein] synthase: O3Y_03635; 2,3-dihydroxybenzoate---[aryl-carrier protein] ligase: O3Y_03595; L-serine---[L-seryl-carrier protein] ligase: O3Y_07660.
- Phylloquinol <=> Phylloquinone. Phylloquinone + NADH + H+ <=> Phylloquinol + NAD+ (R03816, EC 1.6.5.2). Catalysed by NAD(P)H dehydrogenase (quinone): O3Y_10435.
- (S)-2-Acetolactate <=> (R)-Acetoin. (S)-2-Acetolactate <=> (R)-Acetoin + CO2 (R02948, EC 4.1.1.5). Catalysed by acetolactate decarboxylase: O3Y_07705.
- Diacetyl <=> (S)-Acetoin. Diacetyl + NADH + H+ <=> (S)-Acetoin + NAD+ (R09078, EC 1.1.1.304). Catalysed by meso-butanediol dehydrogenase / (S,S)-butanediol dehydrogenase / diacetyl reductase: O3Y_07715.
- L-Valine <=> 3-Methyl-2-oxobutanoic acid. L-Valine + Pyruvate <=> 3-Methyl-2-oxobutanoic acid + L-Alanine (R01215, EC 2.6.1.66). Catalysed by valine--pyruvate aminotransferase: avtA (O3Y_00085); alanine-synthesizing transaminase: O3Y_09550.
- 2-Oxoglutarate <=> Succinyl-CoA. 2-Oxoglutarate + CoA + NAD+ <=> Succinyl-CoA + CO2 + NADH + H+ (R08549, EC 1.2.1.105). Catalysed by 2-oxoglutarate dehydrogenase E1 component: sucA (O3Y_10080); dihydrolipoyl dehydrogenase: O3Y_11550, O3Y_12635; 2-oxoglutarate dehydrogenase E2 component (dihydrolipoamide succinyltransferase): O3Y_10075.
- L-Glutamate <=> 2-Oxoglutarate. 2 L-Glutamate + NADP+ <=> L-Glutamine + 2-Oxoglutarate + NADPH + H+ (R00114, EC 1.4.1.13). Catalysed by glutamate synthase (NADPH) large chain: O3Y_11365, gltB (O3Y_11375); glutamate synthase (NADPH) small chain: gltD (O3Y_11370), gltD (O3Y_11380).
- L-Glutamate <=> L-Glutamyl 5-phosphate. ATP + L-Glutamate <=> ADP + L-Glutamyl 5-phosphate (R00239, EC 2.7.2.11). Catalysed by glutamate 5-kinase: O3Y_10940.
- L-Glutamate <=> N-Acetyl-L-glutamate. Acetyl-CoA + L-Glutamate <=> CoA + N-Acetyl-L-glutamate (R00259, EC 2.3.1.1). Catalysed by amino-acid N-acetyltransferase: O3Y_11125; N-acetylglutamate synthase: O3Y_15743.
- N-Acetyl-L-glutamate <=> N-Acetyl-L-glutamate 5-phosphate. ATP + N-Acetyl-L-glutamate <=> ADP + N-Acetyl-L-glutamate 5-phosphate (R02649, EC 2.7.2.8). Catalysed by acetylglutamate kinase: O3Y_12655.
- L-Glutamate + L-Aspartate 4-semialdehyde <=> 2-Oxoglutarate + L-2,4-Diaminobutanoate (R06977, EC 2.6.1.76). Catalysed by diaminobutyrate-2-oxoglutarate transaminase: O3Y_07895, O3Y_17378.
- Uroporphyrinogen I <=> Coproporphyrinogen I. Uroporphyrinogen I <=> Coproporphyrinogen I + 4 CO2 (R04972, EC 4.1.1.37). Catalysed by uroporphyrinogen decarboxylase: hemE.
- Heme <=> Biliverdin-IX-delta. Heme + 3 Reduced acceptor + 3 Oxygen <=> Biliverdin-IX-delta + CO + Fe2+ + 3 Acceptor + 3 H2O (R11816, EC 1.14.99.58). Catalysed by heme oxygenase (biliverdin-IX-beta and delta-forming): O3Y_17753.
- 3-Phospho-D-glycerate <=> 3-Phospho-D-glyceroyl phosphate. ATP + 3-Phospho-D-glycerate <=> ADP + 3-Phospho-D-glyceroyl phosphate (R01512, EC 2.7.2.3). Catalysed by phosphoglycerate kinase: pgk (O3Y_02225).
- 3-Phospho-D-glycerate <=> 3-Phosphonooxypyruvate. 3-Phospho-D-glycerate + NAD+ <=> 3-Phosphonooxypyruvate + NADH + H+ (R01513, EC 1.1.1.95). Catalysed by D-3-phosphoglycerate dehydrogenase / 2-oxoglutarate reductase: O3Y_11890, O3Y_16483.
- L-Serine <=> Pyruvate. L-Serine <=> Pyruvate + Ammonia (R00220, EC 4.3.1.17, 4.3.1.19). Catalysed by L-serine dehydratase: O3Y_06050, O3Y_16658; threonine dehydratase: O3Y_00125.
- L-Serine <=> O-Phospho-L-serine. O-Phospho-L-serine + H2O <=> L-Serine + Orthophosphate (R00582, EC 3.1.3.3). Catalysed by phosphoserine phosphatase: serB (O3Y_11240).
- O-Phospho-L-serine <=> 3-Phosphonooxypyruvate. O-Phospho-L-serine + 2-Oxoglutarate <=> 3-Phosphonooxypyruvate + L-Glutamate (R04173, EC 2.6.1.52). Catalysed by phosphoserine aminotransferase: O3Y_05405.
- L-Cystathionine <=> L-Homocysteine. L-Cystathionine + H2O <=> L-Homocysteine + Ammonia + Pyruvate (R01286, EC 4.4.1.13). Catalysed by cysteine-S-conjugate beta-lyase: O3Y_08120.
- L-Homocysteine <=> L-Methionine. 5-Methyltetrahydrofolate + L-Homocysteine <=> Tetrahydrofolate + L-Methionine (R00946, EC 2.1.1.13). Catalysed by 5-methyltetrahydrofolate--homocysteine methyltransferase: metH (O3Y_01795).
- 2-(2'-Methylthio)ethylmalic acid <=> 3-(2'-Methylthio)ethylmalic acid (R08620, EC 4.2.1.170). Catalysed by 3-isopropylmalate/(R)-2-methylmalate dehydratase large subunit: O3Y_11940.
- 2-Oxo-5-methylthiopentanoic acid <=> Homomethionine. 2-Oxo-5-methylthiopentanoic acid + L-Amino acid <=> Homomethionine + 2-Oxo acid (R08622, EC 2.6.1.-). Catalysed by branched-chain amino acid aminotransferase: O3Y_00135.
- L-Homocysteine <=> L-Methionine. 5-Methyltetrahydropteroyltri-L-glutamate + L-Homocysteine <=> Tetrahydropteroyltri-L-glutamate + L-Methionine (R04405, EC 2.1.1.14). Catalysed by 5-methyltetrahydropteroyltriglutamate--homocysteine methyltransferase: O3Y_08285.
- D-Glycerate <=> 2-Phospho-D-glycerate. D-Glycerate + ATP <=> 2-Phospho-D-glycerate + ADP (R08572, EC 2.7.1.165). Catalysed by glycerate 2-kinase: O3Y_17733.
- 2-Phospho-D-glycerate <=> Phosphoenolpyruvate. 2-Phospho-D-glycerate <=> Phosphoenolpyruvate + H2O (R00658, EC 4.2.1.11). Catalysed by enolase 1/2/3: eno (O3Y_11730).
- 2-Phospho-D-glycerate <=> 3-Phospho-D-glycerate (R01518, EC 5.4.2.12). Catalysed by 2,3-bisphosphoglycerate-independent phosphoglycerate mutase: O3Y_01550.
- Ammonia <=> L-Glutamine. L-Glutamine + H2O <=> L-Glutamate + Ammonia (R00256, EC 3.5.1.2, 6.3.5.5). Catalysed by glutaminase: O3Y_02105; carbamoyl-phosphate synthase large subunit: carB; carbamoyl-phosphate synthase small subunit: O3Y_11450.
- L-Proline <=> (S)-1-Pyrroline-5-carboxylate. L-Proline + NAD+ <=> (S)-1-Pyrroline-5-carboxylate + NADH + H+ (R01248, EC 1.5.1.2). Catalysed by pyrroline-5-carboxylate reductase: O3Y_02135.
- L-Proline <=> (S)-1-Pyrroline-5-carboxylate. L-Proline + NADP+ <=> (S)-1-Pyrroline-5-carboxylate + NADPH + H+ (R01251, EC 1.5.1.2). Catalysed by pyrroline-5-carboxylate reductase: O3Y_02135.
- L-Proline <=> (S)-1-Pyrroline-5-carboxylate. L-Proline + Quinone <=> (S)-1-Pyrroline-5-carboxylate + Hydroquinone (R01253, EC 1.5.5.2). Catalysed by RHH-type transcriptional regulator, proline utilization regulon repressor / proline dehydrogenase / delta 1-pyrroline-5-carboxylate dehydrogenase: O3Y_18503.
- ATP + Glycerol <=> ADP + sn-Glycerol 3-phosphate (R00847, EC 2.7.1.30). Catalysed by glycerol kinase: glpK (O3Y_17018).
- Links D-Glyceraldehyde and D-Glycerate. D-Glyceraldehyde + NAD+ + H2O <=> D-Glycerate + NADH + H+ (R01752, EC 1.2.1.3). Catalysed by aldehyde dehydrogenase (NAD+): O3Y_03810.
